A KEGG organism pathway
Organism: Mycoplasmoides gallisepticum CA06_2006.052-5-2P (Prokaryotes > Bacteria > Mycoplasmatota > Mycoplasmoides)
Genes are placed on KEGG's reference pathway by orthology. The organism may not use every step.

[Reaction sequence 1]
Step 1: Glycerone phosphate <=> D-Glyceraldehyde 3-phosphate. D-Glyceraldehyde 3-phosphate <=> Glycerone phosphate (R01015, EC 5.3.1.1). Catalysed by triosephosphate isomerase (TIM): tpiA (HFMG06CAA_4558).
Step 2: D-Glyceraldehyde 3-phosphate <=> 3-Phospho-D-glyceroyl phosphate. D-Glyceraldehyde 3-phosphate + Orthophosphate + NAD+ <=> 3-Phospho-D-glyceroyl phosphate + NADH + H+ (R01061, EC 1.2.1.12). Catalysed by glyceraldehyde 3-phosphate dehydrogenase (phosphorylating): gapd (HFMG06CAA_2308), HFMG06CAA_4437.
Step 3: 3-Phospho-D-glyceroyl phosphate <=> 3-Phospho-D-glycerate. ATP + 3-Phospho-D-glycerate <=> ADP + 3-Phospho-D-glyceroyl phosphate (R01512, EC 2.7.2.3). Catalysed by phosphoglycerate kinase: pgk (HFMG06CAA_2314).
Step 4: 3-Phospho-D-glycerate <=> 2-Phospho-D-glycerate. 2-Phospho-D-glycerate <=> 3-Phospho-D-glycerate (R01518, EC 5.4.2.12). Catalysed by 2,3-bisphosphoglycerate-independent phosphoglycerate mutase: gpmI (HFMG06CAA_4552).
Step 5: 2-Phospho-D-glycerate <=> Phosphoenolpyruvate. 2-Phospho-D-glycerate <=> Phosphoenolpyruvate + H2O (R00658, EC 4.2.1.11). Catalysed by enolase 1/2/3: eno (HFMG06CAA_3940).
Step 6: Phosphoenolpyruvate => Pyruvate. ATP + Pyruvate <=> ADP + Phosphoenolpyruvate (R00200, EC 2.7.1.40). Catalysed by pyruvate kinase: pykF (HFMG06CAA_3711).

[Reaction sequence 2]
Step 1: Acetyl-CoA <=> Acetyl phosphate. Acetyl-CoA + Orthophosphate <=> CoA + Acetyl phosphate (R00230, EC 2.3.1.8). Catalysed by phosphate acetyltransferase: pta (HFMG06CAA_4916).
Step 2: Acetyl phosphate <=> Acetate. ATP + Acetate <=> ADP + Acetyl phosphate (R00315, EC 2.7.2.1). Catalysed by acetate kinase: ackA (HFMG06CAA_3755).

[Reaction sequence 3 (genes listed for only part of it)]
Step 1: alpha-D-Glucose => alpha-D-Glucose 6-phosphate. Reaction R01786 or R02189 or R09085. No gene is listed for this step.
Step 2: alpha-D-Glucose 6-phosphate <=> D-Fructose 6-phosphate (R13199, EC 5.3.1.9). Catalysed by glucose-6-phosphate isomerase: pgi (HFMG06CAA_5006).
Step 3: D-Fructose 6-phosphate => D-Fructose 1,6-bisphosphate. ATP + D-Fructose 6-phosphate <=> ADP + D-Fructose 1,6-bisphosphate (R00756, EC 2.7.1.11). Catalysed by 6-phosphofructokinase 1: pfkA (HFMG06CAA_3714).
Step 4: D-Fructose 1,6-bisphosphate <=> Glycerone phosphate + D-Glyceraldehyde 3-phosphate (R01068, EC 4.1.2.13). Catalysed by fructose-bisphosphate aldolase, class II: fba (HFMG06CAA_5157).
Step 5: Glycerone phosphate <=> D-Glyceraldehyde 3-phosphate. Reaction R01015 (tpiA), as in step 1 of reaction sequence 1.
Step 6: D-Glyceraldehyde 3-phosphate <=> 3-Phospho-D-glyceroyl phosphate. Reaction R01061 (gapd, HFMG06CAA_4437), as in step 2 of reaction sequence 1.
Step 7: 3-Phospho-D-glyceroyl phosphate <=> 3-Phospho-D-glycerate. Reaction R01512 (pgk), as in step 3 of reaction sequence 1.
Step 8: 3-Phospho-D-glycerate <=> 2-Phospho-D-glycerate. Reaction R01518 (gpmI), as in step 4 of reaction sequence 1.
Step 9: 2-Phospho-D-glycerate <=> Phosphoenolpyruvate. Reaction R00658 (eno), as in step 5 of reaction sequence 1.
Step 10: Phosphoenolpyruvate => Pyruvate. Reaction R00200 (pykF), as in step 6 of reaction sequence 1.

[Reaction sequence 4 (genes listed for only part of it)]
Step 1: CO2 + D-Ribulose 1,5-bisphosphate => 3-Phospho-D-glycerate. Reaction R00024. No gene is listed for this step.
Step 2: 3-Phospho-D-glycerate <=> 3-Phospho-D-glyceroyl phosphate. Reaction R01512 (pgk), as in step 3 of reaction sequence 1.
Step 3: 3-Phospho-D-glyceroyl phosphate <=> D-Glyceraldehyde 3-phosphate. Reaction R01061 (gapd, HFMG06CAA_4437), as in step 2 of reaction sequence 1.
Step 4: D-Glyceraldehyde 3-phosphate <=> Glycerone phosphate. Reaction R01015 (tpiA), as in step 1 of reaction sequence 1.
Step 5: D-Glyceraldehyde 3-phosphate + Glycerone phosphate <=> D-Fructose 1,6-bisphosphate. Reaction R01068 (fba), as in step 4 of reaction sequence 3.
Step 6: D-Fructose 1,6-bisphosphate => D-Fructose 6-phosphate. Reaction R00762. No gene is listed for this step.
Step 7: D-Fructose 6-phosphate + D-Glyceraldehyde 3-phosphate <=> D-Erythrose 4-phosphate + D-Xylulose 5-phosphate (R01067, EC 2.2.1.1). Catalysed by transketolase: tktA_1 (HFMG06CAA_0201), tktA_2 (HFMG06CAA_4497).
Step 8: D-Erythrose 4-phosphate + Glycerone phosphate => Sedoheptulose 1,7-bisphosphate. Sedoheptulose 1,7-bisphosphate <=> Glycerone phosphate + D-Erythrose 4-phosphate (R01829, EC 4.1.2.13). Catalysed by fructose-bisphosphate aldolase, class II: fba.
Step 9: From the product of step 7: D-Erythrose 4-phosphate + D-Fructose 6-phosphate <=> Sedoheptulose 7-phosphate + D-Glyceraldehyde 3-phosphate. Reaction R08575. No gene is listed for this step.
Step 10: From the product of step 8: Sedoheptulose 1,7-bisphosphate => Sedoheptulose 7-phosphate. Reaction R01845. No gene is listed for this step.
Step 11: Sedoheptulose 7-phosphate + D-Glyceraldehyde 3-phosphate <=> D-Ribose 5-phosphate + D-Xylulose 5-phosphate (R01641, EC 2.2.1.1). Catalysed by transketolase: tktA_1, tktA_2.
Step 12: D-Ribose 5-phosphate <=> D-Ribulose 5-phosphate (R01056, EC 5.3.1.6). Catalysed by ribose 5-phosphate isomerase B: rpiB (HFMG06CAA_1046).
Step 13: From the product of step 11: D-Xylulose 5-phosphate <=> D-Ribulose 5-phosphate. D-Ribulose 5-phosphate <=> D-Xylulose 5-phosphate (R01529, EC 5.1.3.1). Catalysed by ribulose-phosphate 3-epimerase: rpe (HFMG06CAA_5000).
Step 14: D-Ribulose 5-phosphate => D-Ribulose 1,5-bisphosphate. Reaction R01523. No gene is listed for this step.

[Further reactions]
Glycine => L-Serine. 5,10-Methylenetetrahydrofolate + Glycine + H2O <=> Tetrahydrofolate + L-Serine (R00945, EC 2.1.2.1). Catalysed by glycine hydroxymethyltransferase: glyA (HFMG06CAA_2170).
Glycine => Ammonia. Glycine + Tetrahydrofolate + NAD+ <=> 5,10-Methylenetetrahydrofolate + Ammonia + CO2 + NADH + H+ (R01221, EC 1.4.1.27). Catalysed by dihydrolipoyl dehydrogenase: lpd (HFMG06CAA_3727).
10-Formyltetrahydrofolate => 5,10-Methenyltetrahydrofolate. 5,10-Methenyltetrahydrofolate + H2O <=> 10-Formyltetrahydrofolate + H+ (R01655, EC 3.5.4.9). Catalysed by methylenetetrahydrofolate dehydrogenase (NADP+) / methenyltetrahydrofolate cyclohydrolase: folD (HFMG06CAA_5583).
5,10-Methenyltetrahydrofolate => 5,10-Methylenetetrahydrofolate. 5,10-Methylenetetrahydrofolate + NADP+ <=> 5,10-Methenyltetrahydrofolate + NADPH (R01220, EC 1.5.1.5). Catalysed by methylenetetrahydrofolate dehydrogenase (NADP+) / methenyltetrahydrofolate cyclohydrolase: folD.
Dihydrolipoylprotein => Lipoylprotein. Dihydrolipoylprotein + NAD+ <=> Lipoylprotein + NADH + H+ (R03815, EC 1.8.1.4). Catalysed by dihydrolipoyl dehydrogenase: lpd.
D-Ribose 5-phosphate <=> 5-Phospho-alpha-D-ribose 1-diphosphate. ATP + D-Ribose 5-phosphate <=> AMP + 5-Phospho-alpha-D-ribose 1-diphosphate (R01049, EC 2.7.6.1). Catalysed by ribose-phosphate pyrophosphokinase: prsA (HFMG06CAA_4519).
Pyruvate => Acetyl-CoA. Pyruvate + CoA + NAD+ <=> Acetyl-CoA + CO2 + NADH + H+ (R00209, EC 1.2.1.104). Catalysed by pyruvate dehydrogenase E1 component subunit alpha: acoA (HFMG06CAA_3743); pyruvate dehydrogenase E1 component subunit beta: acoB (HFMG06CAA_3737); dihydrolipoyl dehydrogenase: lpd; pyruvate dehydrogenase E2 component (dihydrolipoyllysine-residue acetyltransferase): aceF (HFMG06CAA_3731).
D-Glyceraldehyde 3-phosphate => 3-Phospho-D-glycerate. D-Glyceraldehyde 3-phosphate + NADP+ + H2O <=> 3-Phospho-D-glycerate + NADPH + H+ (R01058, EC 1.2.1.9). Catalysed by glyceraldehyde-3-phosphate dehydrogenase (NADP+): putA (HFMG06CAA_1013).
2-Oxoglutarate => Succinyl-CoA. 2-Oxoglutarate + CoA + NAD+ <=> Succinyl-CoA + CO2 + NADH + H+ (R08549, EC 1.2.1.105). Catalysed by dihydrolipoyl dehydrogenase: lpd.
alpha-D-Glucose 6-phosphate <=> beta-D-Fructose 6-phosphate (R02740, EC 5.3.1.9). Catalysed by glucose-6-phosphate isomerase: pgi.

Name of this pathway: Carbon metabolism - Mycoplasmoides gallisepticum CA06_2006.052-5-2P
KEGG pathway mgac01200
Class: Pathway map

[Modules complete in this genome]
Glycolysis, core module involving three-carbon compounds (M00002)
PRPP biosynthesis, ribose-5P => PRPP (M00005)
Phosphate acetyltransferase-acetate kinase pathway, acetyl-CoA => acetate (M00579)
Pyruvate oxidation, pyruvate => acetyl-CoA (M00307)
